Starch and sucrose metabolism in Saccharomyces cerevisiae S288C
Subsystem of The Consensus Genome-Scale Metabolic Model of Yeast (hongzhonglu/yeast_GEM_multi_omics_analysis), a genome-scale metabolic model of Saccharomyces cerevisiae S288C. It holds 19 reactions and 40 genes.

- H2O + trehalose => 2 D-glucose in the vacuole. alpha,alpha-trehalase (EC 3.2.1.28), encoded by ATH1 [YPR026W] or NTH2 [YBR001C].
- H2O + maltose => 2 D-glucose in the cytoplasm. alpha-glucosidase (EC 3.2.1.10, 3.2.1.20), encoded by MAL32 [YBR299W] or IMA1 [YGR287C] or MAL12 [YGR292W] or IMA3 [YIL172C] or IMA5 [YJL216C] or IMA4 [YJL221C].
- ATP + D-glucose => ADP + D-glucose 6-phosphate + H+ in the cytoplasm. hexokinase (D-glucose:ATP) (EC 2.7.1.1, 2.7.1.2), encoded by NGK1 [YLR446W] or GLK1 [YCL040W] or HXK1 [YFR053C] or HXK2 [YGL253W].
- D-glucose 6-phosphate + UDP-D-glucose => alpha,alpha-trehalose 6-phosphate + H+ + UDP in the cytoplasm. alpha,alpha-trehalose-phosphate synthase (UDP-forming) (EC 2.4.1.15, 3.1.3.12), encoded by (TPS1 [YBR126C] and TPS2 [YDR074W] and TSL1 [YML100W]) or (TPS1 [YBR126C] and TPS2 [YDR074W] and TPS3 [YMR261C]).
- alpha,alpha-trehalose 6-phosphate + H2O => phosphate + trehalose in the cytoplasm. trehalose-phosphatase (EC 2.4.1.15, 3.1.3.12), encoded by (TPS1 [YBR126C] and TPS2 [YDR074W] and TSL1 [YML100W]) or (TPS1 [YBR126C] and TPS2 [YDR074W] and TPS3 [YMR261C]).
- H2O + trehalose => 2 D-glucose in the cytoplasm. alpha,alpha-trehalase (EC 3.2.1.28), encoded by NTH1 [YDR001C].
- D-glucose 6-phosphate <=> D-fructose 6-phosphate in the cytoplasm. glucose-6-phosphate isomerase (EC 5.3.1.9), encoded by PGI1 [YBR196C].
- D-glucose 6-phosphate <=> D-glucose 1-phosphate in the cytoplasm. phosphoglucomutase (EC 5.4.2.2), encoded by PGM2 [YMR105C] or PGM1 [YKL127W].
- D-glucose 1-phosphate + H+ + UTP <=> diphosphate + UDP-D-glucose in the cytoplasm. UTP-glucose-1-phosphate uridylyltransferase (EC 2.7.7.9), encoded by YHL012W or UGP1 [YKL035W].
- UDP-D-glucose [cytoplasm] => (1->3)-beta-D-glucan [cell envelope] + H+ [cytoplasm] + UDP [cytoplasm]. 1,3-beta-glucan synthase (EC 2.4.1.34), encoded by GSC2 [YGR032W] or FKS3 [YMR306W] or (FKS1 [YLR342W] and ELO2 [YCR034W]).
- H2O + UDP-D-glucose => glycogen + H+ + UDP in the cytoplasm. glycogen (starch) synthase (EC 2.4.1.11, 2.4.1.186), encoded by (GSY1 [YFR015C] and GLG2 [YJL137C]) or (GSY1 [YFR015C] and GLG1 [YKR058W]) or (GLG2 [YJL137C] and GSY2 [YLR258W]) or (GLG1 [YKR058W] and GSY2 [YLR258W]).
- glycogen + H2O => D-glucose in the cytoplasm. glucan 1,4-alpha-glucosidase (EC 2.4.1.25, 3.2.1.33), encoded by GDB1 [YPR184W].
- glycogen + phosphate => D-glucose 1-phosphate in the cytoplasm. glycogen phosphorylase (EC 2.4.1.1), encoded by GPH1 [YPR160W].
- (1->3)-beta-D-glucan + H2O => D-glucose in the extracellular. exo-1,3-beta-glucan glucohydrase (EC 3.2.1.58, 3.2.1.6), encoded by EXG2 [YDR261C] or BGL2 [YGR282C] or EXG1 [YLR300W] or DSE4 [YNR067C] or SPR1 [YOR190W].
- glycogen + H2O => D-glucose in the vacuole. glucan 1,4-alpha-glucosidase, vacuole (EC 3.2.1.3), encoded by SGA1 [YIL099W].
- ATP + D-fructose => ADP + D-fructose 6-phosphate + H+ in the cytoplasm. hexokinase (D-fructose:ATP) (EC 2.7.1.1), encoded by NGK1 [YLR446W] or HXK1 [YFR053C] or HXK2 [YGL253W].
- ATP + D-mannose => ADP + D-mannose 6-phosphate + H+ in the cytoplasm. hexokinase (D-mannose:ATP) (EC 2.7.1.1), encoded by NGK1 [YLR446W] or HXK1 [YFR053C] or HXK2 [YGL253W].
- alpha-D-ribose 1-phosphate(2-) <=> ribose-5-phosphate in the cytoplasm. phosphopentomutase (EC 5.4.2.2, 5.4.2.7), encoded by PGM1 [YKL127W] or PGM2 [YMR105C] or PRM15 [YMR278W].
- H2O + sucrose => D-fructose + D-glucose in the extracellular. sucrose hydrolyzing enxyme (EC 3.2.1.26), encoded by SUC2 [YIL162W].